One subsystem of iAF1260 (vmspereira/MEWpy), a genome-scale metabolic model of Escherichia coli str. K-12 substr. MG1655: 6 reactions and 8 genes.

- NAD+ + H2O + Glycolaldehyde => 2 H + Nicotinamide adenine dinucleotide reduced + Glycolate in the cytosol. Glycolaldehyde dehydrogenase (EC 1.2.1.21), encoded by aldA.
- NAD+ + 5 6 7 8 Tetrahydrofolate + Glycine => Ammonium + Nicotinamide adenine dinucleotide reduced + CO2 + 5 10 Methylenetetrahydrofolate in the cytosol. Glycine Cleavage System (EC 1.4.4.2, 1.8.1.4, 2.1.2.10), encoded by lpd and gcvP and gcvH and gcvT.
- 2 H + Nicotinamide adenine dinucleotide reduced + 5 10 Methylenetetrahydrofolate => NAD+ + 5 Methyltetrahydrofolate in the cytosol. 5 10 methylenetetrahydrofolate reductase NADH (EC 1.5.1.20), encoded by metF.
- NADP+ + 5 10 Methylenetetrahydrofolate <=> 5 10 Methenyltetrahydrofolate + Nicotinamide adenine dinucleotide phosphate reduced in the cytosol. methylenetetrahydrofolate dehydrogenase NADP (EC 1.5.1.5), encoded by folD.
- 5 10 Methenyltetrahydrofolate + H2O <=> 10 Formyltetrahydrofolate + H in the cytosol. methenyltetrahydrofolate cyclohydrolase (EC 3.5.4.9), encoded by folD.
- 10 Formyltetrahydrofolate + H2O => H + Formate + 5 6 7 8 Tetrahydrofolate in the cytosol. formyltetrahydrofolate deformylase (EC 3.5.1.10), encoded by purU.

Genes: lpd, gcvP, gcvH, gcvT, purU, metF, aldA, folD

Subsystem: Folate Metabolism